Microbial metabolism in diverse environments - Corallococcus macrosporus DSM 14697 (part 2 of 2)
KEGG pathway mmas01120
Organism: Corallococcus macrosporus DSM 14697 (Prokaryotes > Bacteria > Myxococcota > Corallococcus)
Genes are placed on KEGG's reference pathway by orthology. The organism may not use every step.

Further reactions
* D-Fructose 6-phosphate <=> D-Fructose 1,6-bisphosphate. Diphosphate + D-Fructose 6-phosphate <=> Orthophosphate + D-Fructose 1,6-bisphosphate (R00764, EC 2.7.1.90). Catalysed by ATP-dependent phosphofructokinase / diphosphate-dependent phosphofructokinase: MYMAC_003927, MYMAC_006107.
* D-Ribose 5-phosphate <=> 5-Phospho-alpha-D-ribose 1-diphosphate. ATP + D-Ribose 5-phosphate <=> AMP + 5-Phospho-alpha-D-ribose 1-diphosphate (R01049, EC 2.7.6.1). Catalysed by ribose-phosphate pyrophosphokinase: MYMAC_004962, MYMAC_006854.
* L-Serine <=> O-Acetyl-L-serine. L-Serine + Acetyl-CoA <=> O-Acetyl-L-serine + CoA (R00586, EC 2.3.1.30). Catalysed by serine O-acetyltransferase: MYMAC_001693, MYMAC_003219, MYMAC_007168.
* Hydrogen sulfide + O-Acetyl-L-serine <=> Acetate + L-Cysteine. O-Acetyl-L-serine + Hydrogen sulfide <=> L-Cysteine + Acetate (R00897, EC 2.5.1.47). Catalysed by cysteine synthase: MYMAC_001009, MYMAC_001692, MYMAC_004085.
* L-Serine <=> 5,10-Methylenetetrahydromethanopterin. L-Serine + 5,6,7,8-Tetrahydromethanopterin <=> 5,10-Methylenetetrahydromethanopterin + Glycine + H2O (R09099, EC 2.1.2.1). Catalysed by glycine hydroxymethyltransferase: MYMAC_004664.
* 2-Phospho-D-glycerate <=> 3-Phospho-D-glycerate (R01518, EC 5.4.2.11, 5.4.2.12). Catalysed by 2,3-bisphosphoglycerate-dependent phosphoglycerate mutase: MYMAC_005330; 2,3-bisphosphoglycerate-independent phosphoglycerate mutase: MYMAC_001242, MYMAC_002656; 2,3-bisphosphoglycerate-dependent phosphoglycerate mutase: MYMAC_002533.
* alpha-D-Glucose 6-phosphate <=> beta-D-Fructose 6-phosphate (R02740, EC 5.3.1.9). Catalysed by glucose-6-phosphate isomerase: MYMAC_006599.
* Homogentisate <=> 4-Maleylacetoacetate. Homogentisate + Oxygen <=> 4-Maleylacetoacetate (R02519, EC 1.13.11.5). Catalysed by homogentisate 1,2-dioxygenase: MYMAC_002750.
* 4-Maleylacetoacetate <=> 4-Fumarylacetoacetate (R03181, EC 5.2.1.2). Catalysed by maleylacetoacetate isomerase: MYMAC_006082.
* Formate <=> CO2. Formate + NAD+ <=> H+ + CO2 + NADH (R00519, EC 1.17.1.9). Catalysed by formate dehydrogenase iron-sulfur subunit: MYMAC_003801.
* Formaldehyde <=> Formate. Formaldehyde + NAD+ + H2O <=> Formate + NADH + H+ (R00604, EC 1.2.1.46). Catalysed by glutathione-independent formaldehyde dehydrogenase: MYMAC_000852, MYMAC_005244.
* S-(Hydroxymethyl)glutathione <=> S-Formylglutathione. S-(Hydroxymethyl)glutathione + NAD+ <=> S-Formylglutathione + NADH + H+ (R06983, EC 1.1.1.284). Catalysed by S-(hydroxymethyl)glutathione dehydrogenase / alcohol dehydrogenase: MYMAC_006795.
* D-Gluconic acid <=> 6-Phospho-D-gluconate. ATP + D-Gluconic acid <=> ADP + 6-Phospho-D-gluconate (R01737, EC 2.7.1.12). Catalysed by gluconokinase: MYMAC_000628.
* D-Gluconic acid <=> 2-Keto-D-gluconic acid. D-Gluconic acid + FAD <=> 2-Keto-D-gluconic acid + FADH2 (R01741, EC 1.1.99.3). Catalysed by gluconate 2-dehydrogenase gamma chain: MYMAC_001334.
* L-Aspartate 4-semialdehyde <=> (2S,4S)-4-Hydroxy-2,3,4,5-tetrahydrodipicolinate. L-Aspartate 4-semialdehyde + Pyruvate <=> (2S,4S)-4-Hydroxy-2,3,4,5-tetrahydrodipicolinate + H2O (R10147, EC 4.3.3.7). Catalysed by 4-hydroxy-tetrahydrodipicolinate synthase: MYMAC_005715.
* L-2,4-Diaminobutanoate <=> 1,3-Diaminopropane. L-2,4-Diaminobutanoate <=> 1,3-Diaminopropane + CO2 (R07650, EC 4.1.1.86). Catalysed by L-2,4-diaminobutyrate decarboxylase: MYMAC_006476.
* 3-Hydroxypimeloyl-CoA <=> 3-Oxopimeloyl-CoA. 3-Hydroxypimeloyl-CoA + NAD+ <=> 3-Oxopimeloyl-CoA + NADH + H+ (R05305, EC 1.1.1.35). Catalysed by 3-hydroxyacyl-CoA dehydrogenase / enoyl-CoA hydratase / 3-hydroxybutyryl-CoA epimerase: MYMAC_005231, MYMAC_006687; 3-hydroxyacyl-CoA dehydrogenase: MYMAC_005028.
* 3-Oxopimeloyl-CoA <=> Glutaryl-CoA. 3-Oxopimeloyl-CoA + CoA <=> Glutaryl-CoA + Acetyl-CoA (R05586, EC 2.3.1.16). Catalysed by acetyl-CoA acyltransferase: MYMAC_005027, MYMAC_005232.
* Xanthine <=> Urate. Xanthine + NAD+ + H2O <=> Urate + NADH + H+ (R02103, EC 1.17.1.4). Catalysed by xanthine dehydrogenase large subunit: MYMAC_003095.
* 5-Hydroxyisourate <=> 5-Hydroxy-2-oxo-4-ureido-2,5-dihydro-1H-imidazole-5-carboxylate. 5-Hydroxyisourate + H2O <=> 5-Hydroxy-2-oxo-4-ureido-2,5-dihydro-1H-imidazole-5-carboxylate (R06601, EC 3.5.2.17). Catalysed by 5-hydroxyisourate hydrolase: MYMAC_005670.
* 5-Hydroxy-2-oxo-4-ureido-2,5-dihydro-1H-imidazole-5-carboxylate <=> (S)-Allantoin. 5-Hydroxy-2-oxo-4-ureido-2,5-dihydro-1H-imidazole-5-carboxylate <=> (S)-Allantoin + CO2 (R06604, EC 4.1.1.97). Catalysed by 2-oxo-4-hydroxy-4-carboxy-5-ureidoimidazoline decarboxylase: MYMAC_005671.
* (S)-Allantoin <=> Allantoate. (S)-Allantoin + H2O <=> Allantoate (R02425, EC 3.5.2.5). Catalysed by allantoinase: MYMAC_005673.
* Allantoate <=> (S)-Ureidoglycolate + Urea. Allantoate + H2O <=> (S)-Ureidoglycolate + Urea (R02422, EC 3.5.3.4). Catalysed by allantoicase: MYMAC_005672.
* Urea <=> HCO3- + Ammonia. Urea + 2 H2O <=> HCO3- + 2 Ammonia (R13420, EC 3.5.1.5). Catalysed by urease subunit alpha: MYMAC_000855; urease subunit gamma/beta: MYMAC_000856.
* Ammonia <=> L-Glutamine. ATP + L-Glutamate + Ammonia <=> ADP + Orthophosphate + L-Glutamine (R00253, EC 6.3.1.2). Catalysed by glutamine synthetase: MYMAC_000935, MYMAC_005425.
* Urate <=> 5-Hydroxyisourate. Urate + NADH + H+ + Oxygen <=> 5-Hydroxyisourate + NAD+ + H2O (R09514, EC 1.14.13.113). Catalysed by FAD-dependent urate hydroxylase: MYMAC_005674.
* Acrylic acid <=> Propenoyl-CoA. Acetyl-CoA + Acrylic acid <=> Acetate + Propenoyl-CoA (R05509, EC 2.8.3.12). Catalysed by glutaconate CoA-transferase, subunit A: MYMAC_004183; glutaconate CoA-transferase, subunit B: MYMAC_004184.
* Acrylic acid <=> Acrylamide. Acrylic acid + Ammonia <=> Acrylamide + H2O (R05551, EC 3.5.1.4). Catalysed by amidase: MYMAC_002817, MYMAC_003506, MYMAC_006106.
* 3'-Phosphoadenylyl sulfate <=> Adenylyl sulfate. 3'-Phosphoadenylyl sulfate + H2O <=> Adenylyl sulfate + Orthophosphate (R00508, EC 3.1.3.7). Catalysed by 3'(2'), 5'-bisphosphate nucleotidase: MYMAC_002336.
* O-Succinyl-L-homoserine + Hydrogen sulfide <=> L-Homocysteine + Succinate (R01288, EC 2.5.1.48). Catalysed by cystathionine gamma-synthase: MYMAC_000992, MYMAC_002011.
* Hydrogen sulfide <=> Polysulfide. n Hydrogen sulfide + n Quinone <=> Polysulfide + n Hydroquinone (R10152, EC 1.8.5.4). Catalysed by sulfide:quinone oxidoreductase: MYMAC_000192.
* S-Sulfanylglutathione <=> Sulfite. S-Sulfanylglutathione + Oxygen + H2O <=> Glutathione + Sulfite (R08678, EC 1.13.11.18). Catalysed by sulfur dioxygenase: MYMAC_000190, MYMAC_001815, MYMAC_005639.
* Thiosulfate <=> Sulfite. Thiosulfate + Cyanide ion <=> Sulfite + Thiocyanate (R01931, EC 2.8.1.1). Catalysed by thiosulfate sulfurtransferase: MYMAC_000208, MYMAC_003369.
* D-Glucose 1-phosphate <=> UDP-glucose. UTP + D-Glucose 1-phosphate <=> Diphosphate + UDP-glucose (R00289, EC 2.7.7.9). Catalysed by UTP--glucose-1-phosphate uridylyltransferase: MYMAC_001427.
* UDP-glucose <=> UDP-glucuronate. UDP-glucose + H2O + 2 NAD+ <=> UDP-glucuronate + 2 NADH + 2 H+ (R00286, EC 1.1.1.22). Catalysed by UDPglucose 6-dehydrogenase: MYMAC_001081, MYMAC_001767.
* O-Phospho-L-serine <=> L-Serine. O-Phospho-L-serine + H2O <=> L-Serine + Orthophosphate (R00582, EC 3.1.3.3). Catalysed by phosphoserine phosphatase: MYMAC_001120.
* (R)-Lactate <=> Pyruvate. (R)-Lactate + NAD+ <=> Pyruvate + NADH + H+ (R00704, EC 1.1.1.28). Catalysed by D-lactate dehydrogenase: MYMAC_006863.
* Ethanol <=> Acetaldehyde. Ethanol + NADP+ <=> Acetaldehyde + NADPH + H+ (R00746, EC 1.1.1.2). Catalysed by alcohol dehydrogenase (NADP+): MYMAC_007037.
* Ethanol <=> Acetaldehyde. Ethanol + NAD+ <=> Acetaldehyde + NADH + H+ (R00754, EC 1.1.1.1). Catalysed by S-(hydroxymethyl)glutathione dehydrogenase / alcohol dehydrogenase: MYMAC_006795; alcohol dehydrogenase, propanol-preferring: MYMAC_000498.
* D-Fructose 1-phosphate <=> Glycerone phosphate. D-Fructose 1-phosphate <=> Glycerone phosphate + D-Glyceraldehyde (R02568, EC 4.1.2.13). Catalysed by fructose-bisphosphate aldolase, class I: MYMAC_003692.
* D-Glucose 1-phosphate <=> alpha-D-Glucose. D-Glucose 1-phosphate + H2O <=> alpha-D-Glucose + Orthophosphate (R00947, EC 3.1.3.10). Catalysed by glucose-1-phosphatase: MYMAC_000901.
* beta-D-Glucose <=> beta-D-Glucose 6-phosphate. ATP + beta-D-Glucose <=> ADP + beta-D-Glucose 6-phosphate (R01600, EC 2.7.1.2). Catalysed by glucokinase: MYMAC_001062, MYMAC_006204.
* alpha-D-Glucose <=> alpha-D-Glucose 6-phosphate. ATP + alpha-D-Glucose <=> ADP + alpha-D-Glucose 6-phosphate (R01786, EC 2.7.1.2). Catalysed by glucokinase: MYMAC_001062, MYMAC_006204.
* D-Glucose 1-phosphate <=> alpha-D-Glucose 6-phosphate (R00959, EC 5.4.2.2). Catalysed by phosphoglucomutase: MYMAC_004781; phosphomannomutase / phosphoglucomutase: MYMAC_006206.
* Butanoyl-CoA <=> Crotonoyl-CoA. Butanoyl-CoA + FAD <=> FADH2 + Crotonoyl-CoA (R01175, EC 1.3.8.1). Catalysed by butyryl-CoA dehydrogenase: MYMAC_003740.
* Benzoyl phosphate <=> Benzoate. Benzoyl phosphate + H2O <=> Benzoate + Orthophosphate (R01421, EC 3.6.1.7). Catalysed by acylphosphatase: MYMAC_005434.
* Cholesterol <=> Cholest-4-en-3-one. Cholesterol + Oxygen <=> Cholest-4-en-3-one + Hydrogen peroxide (R01459, EC 1.1.3.6). Catalysed by cholesterol oxidase: MYMAC_001621, MYMAC_003764, MYMAC_003765, MYMAC_005057.
* Pyridoxine <=> Pyridoxal. Pyridoxine + NADP+ <=> Pyridoxal + NADPH + H+ (R01708, EC 1.1.1.65). Catalysed by pyridoxine 4-dehydrogenase: MYMAC_003080.
* Pyridoxamine <=> Pyridoxal. Pyridoxamine + H2O + Oxygen <=> Pyridoxal + Ammonia + Hydrogen peroxide (R01710, EC 1.4.3.5). Catalysed by pyridoxamine 5'-phosphate oxidase: MYMAC_001286.
* Pyridoxine <=> Pyridoxal. Pyridoxine + Oxygen <=> Pyridoxal + Hydrogen peroxide (R01711, EC 1.4.3.5). Catalysed by pyridoxamine 5'-phosphate oxidase: MYMAC_001286.
* L-Homoserine <=> O-Phospho-L-homoserine. ATP + L-Homoserine <=> ADP + O-Phospho-L-homoserine (R01771, EC 2.7.1.39). Catalysed by homoserine kinase type II: MYMAC_002482.
* O-Phospho-L-homoserine <=> L-Threonine. O-Phospho-L-homoserine + H2O <=> L-Threonine + Orthophosphate (R01466, EC 4.2.3.1). Catalysed by threonine synthase: MYMAC_003362.
* L-Threonine <=> Glycine. L-Threonine <=> Glycine + Acetaldehyde (R00751, EC 4.1.2.48). Catalysed by threonine aldolase: MYMAC_001434.
* L-Homoserine <=> L-Aspartate 4-semialdehyde. L-Homoserine + NAD+ <=> L-Aspartate 4-semialdehyde + NADH + H+ (R01773, EC 1.1.1.3). Catalysed by bifunctional aspartokinase / homoserine dehydrogenase 1: MYMAC_000993, MYMAC_002250.
* L-Homoserine <=> L-Aspartate 4-semialdehyde. L-Homoserine + NADP+ <=> L-Aspartate 4-semialdehyde + NADPH + H+ (R01775, EC 1.1.1.3). Catalysed by bifunctional aspartokinase / homoserine dehydrogenase 1: MYMAC_000993, MYMAC_002250.
* L-Homoserine <=> O-Succinyl-L-homoserine. Succinyl-CoA + L-Homoserine <=> CoA + O-Succinyl-L-homoserine (R01777, EC 2.3.1.46). Catalysed by homoserine O-acetyltransferase/O-succinyltransferase: MYMAC_005684.
* 4-Hydroxyphenylacetate <=> 3,4-Dihydroxyphenylacetate. 4-Hydroxyphenylacetate + Oxygen + NADH + H+ <=> 3,4-Dihydroxyphenylacetate + NAD+ + H2O (R02698, EC 1.14.14.9). Catalysed by flavin reductase (NADH): MYMAC_004724.
* N-Succinyl-LL-2,6-diaminoheptanedioate <=> LL-2,6-Diaminoheptanedioate. N-Succinyl-LL-2,6-diaminoheptanedioate + H2O <=> Succinate + LL-2,6-Diaminoheptanedioate (R02734, EC 3.5.1.18). Catalysed by succinyl-diaminopimelate desuccinylase: MYMAC_006469.
* LL-2,6-Diaminoheptanedioate <=> meso-2,6-Diaminoheptanedioate (R02735, EC 5.1.1.7). Catalysed by diaminopimelate epimerase: MYMAC_004928.
* meso-2,6-Diaminoheptanedioate <=> L-Lysine. meso-2,6-Diaminoheptanedioate <=> L-Lysine + CO2 (R00451, EC 4.1.1.20). Catalysed by diaminopimelate decarboxylase: MYMAC_002326, MYMAC_005716.
* L-Fuculose 1-phosphate <=> (S)-Lactaldehyde + Glycerone phosphate. L-Fuculose 1-phosphate <=> Glycerone phosphate + (S)-Lactaldehyde (R02262, EC 4.1.2.17). Catalysed by L-fuculose-phosphate aldolase: MYMAC_006112.
* D-Allose 6-phosphate <=> D-Allulose 6-phosphate (R09030, EC 5.3.1.6). Catalysed by ribose 5-phosphate isomerase B: MYMAC_004665.
* Geranoyl-CoA <=> 3-(4-Methylpent-3-en-1-yl)pent-2-enedioyl-CoA. ATP + Geranoyl-CoA + HCO3- <=> ADP + Orthophosphate + 3-(4-Methylpent-3-en-1-yl)pent-2-enedioyl-CoA (R03494, EC 6.4.1.5). Catalysed by geranyl-CoA carboxylase alpha subunit: MYMAC_000088; geranyl-CoA carboxylase beta subunit: MYMAC_000087.
* 3-Hydroxy-3-(4-methylpent-3-en-1-yl)glutaryl-CoA <=> 7-Methyl-3-oxo-6-octenoyl-CoA. 3-Hydroxy-3-(4-methylpent-3-en-1-yl)glutaryl-CoA <=> 7-Methyl-3-oxo-6-octenoyl-CoA + Acetate (R08090, EC 4.1.3.4). Catalysed by hydroxymethylglutaryl-CoA lyase: MYMAC_003702.
* 7-Methyl-3-oxo-6-octenoyl-CoA <=> 5-Methylhex-4-enoyl-CoA + Acetyl-CoA. 7-Methyl-3-oxo-6-octenoyl-CoA + CoA <=> 5-Methylhex-4-enoyl-CoA + Acetyl-CoA (R08091, EC 2.3.1.16). Catalysed by acetyl-CoA acyltransferase: MYMAC_005027, MYMAC_005232.
* (2E)-5-Methylhexa-2,4-dienoyl-CoA <=> 3-Hydroxy-5-methylhex-4-enoyl-CoA. (2E)-5-Methylhexa-2,4-dienoyl-CoA + H2O <=> 3-Hydroxy-5-methylhex-4-enoyl-CoA (R08093, EC 4.2.1.17). Catalysed by 3-hydroxyacyl-CoA dehydrogenase / enoyl-CoA hydratase / 3-hydroxybutyryl-CoA epimerase: MYMAC_005231, MYMAC_006687.
* 3-Hydroxy-5-methylhex-4-enoyl-CoA <=> 5-Methyl-3-oxo-4-hexenoyl-CoA. 3-Hydroxy-5-methylhex-4-enoyl-CoA + NAD+ <=> 5-Methyl-3-oxo-4-hexenoyl-CoA + NADH + H+ (R08094, EC 1.1.1.35). Catalysed by 3-hydroxyacyl-CoA dehydrogenase / enoyl-CoA hydratase / 3-hydroxybutyryl-CoA epimerase: MYMAC_005231, MYMAC_006687.
* 5-Methyl-3-oxo-4-hexenoyl-CoA <=> 3-Methylcrotonyl-CoA. 5-Methyl-3-oxo-4-hexenoyl-CoA + CoA <=> 3-Methylcrotonyl-CoA + Acetyl-CoA (R08095, EC 2.3.1.16). Catalysed by acetyl-CoA acyltransferase: MYMAC_005027, MYMAC_005232.
* O-Phospho-L-serine <=> 3-Phosphonooxypyruvate. O-Phospho-L-serine + 2-Oxoglutarate <=> 3-Phosphonooxypyruvate + L-Glutamate (R04173, EC 2.6.1.52). Catalysed by phosphoserine aminotransferase: MYMAC_004830.
* 2,3,4,5-Tetrahydrodipicolinate <=> (2S,4S)-4-Hydroxy-2,3,4,5-tetrahydrodipicolinate. 2,3,4,5-Tetrahydrodipicolinate + NAD+ + H2O <=> (2S,4S)-4-Hydroxy-2,3,4,5-tetrahydrodipicolinate + NADH + H+ (R04198, EC 1.17.1.8). Catalysed by 4-hydroxy-tetrahydrodipicolinate reductase: MYMAC_005714.
* 2,3,4,5-Tetrahydrodipicolinate <=> (2S,4S)-4-Hydroxy-2,3,4,5-tetrahydrodipicolinate. 2,3,4,5-Tetrahydrodipicolinate + NADP+ + H2O <=> (2S,4S)-4-Hydroxy-2,3,4,5-tetrahydrodipicolinate + NADPH + H+ (R04199, EC 1.17.1.8). Catalysed by 4-hydroxy-tetrahydrodipicolinate reductase: MYMAC_005714.
* Protoanemonin <=> cis-Acetylacrylate. Protoanemonin + H2O <=> cis-Acetylacrylate (R05510, EC 3.1.1.45). Catalysed by carboxymethylenebutenolidase: MYMAC_006576, MYMAC_006810.
* 2,3,4,5-Tetrahydrodipicolinate <=> N-Succinyl-2-L-amino-6-oxoheptanedioate. Succinyl-CoA + 2,3,4,5-Tetrahydrodipicolinate + H2O <=> CoA + N-Succinyl-2-L-amino-6-oxoheptanedioate (R04365, EC 2.3.1.117). Catalysed by 2,3,4,5-tetrahydropyridine-2,6-dicarboxylate N-succinyltransferase: MYMAC_006471.
* N-Succinyl-LL-2,6-diaminoheptanedioate <=> N-Succinyl-2-L-amino-6-oxoheptanedioate. N-Succinyl-LL-2,6-diaminoheptanedioate + 2-Oxoglutarate <=> N-Succinyl-2-L-amino-6-oxoheptanedioate + L-Glutamate (R04475, EC 2.6.1.17). Catalysed by acetylornithine/N-succinyldiaminopimelate aminotransferase: MYMAC_002962, MYMAC_005246; N-succinyldiaminopimelate aminotransferase: MYMAC_003700.
* cis-4-Carboxymethylenebut-2-en-4-olide <=> 2-Maleylacetate. cis-4-Carboxymethylenebut-2-en-4-olide + H2O <=> 2-Maleylacetate (R03893, EC 3.1.1.45). Catalysed by carboxymethylenebutenolidase: MYMAC_006576, MYMAC_006810.
* Chloroacetaldehyde <=> Chloroacetic acid. Chloroacetaldehyde + NAD+ + H2O <=> Chloroacetic acid + NADH + H+ (R05286, EC 1.2.1.3). Catalysed by aldehyde dehydrogenase (NAD+): MYMAC_000637, MYMAC_000638, MYMAC_006686.
* trans-3-Chloro-2-propene-1-ol <=> trans-3-Chloroallyl aldehyde. trans-3-Chloro-2-propene-1-ol + NAD+ <=> trans-3-Chloroallyl aldehyde + NADH + H+ (R05233, EC 1.1.1.1). Catalysed by S-(hydroxymethyl)glutathione dehydrogenase / alcohol dehydrogenase: MYMAC_006795; alcohol dehydrogenase, propanol-preferring: MYMAC_000498.
* trans-3-Chloroallyl aldehyde <=> trans-3-Chloroacrylic acid. trans-3-Chloroallyl aldehyde + H2O <=> trans-3-Chloroacrylic acid + 2 H+ (R05237, EC 1.2.1.3). Catalysed by aldehyde dehydrogenase (NAD+): MYMAC_000637, MYMAC_000638, MYMAC_006686.
* cis-3-Chloro-2-propene-1-ol <=> cis-3-Chloroallyl aldehyde. cis-3-Chloro-2-propene-1-ol + NAD+ <=> cis-3-Chloroallyl aldehyde + NADH + H+ (R05234, EC 1.1.1.1). Catalysed by S-(hydroxymethyl)glutathione dehydrogenase / alcohol dehydrogenase: MYMAC_006795; alcohol dehydrogenase, propanol-preferring: MYMAC_000498.
* cis-3-Chloroallyl aldehyde <=> cis-3-Chloroacrylic acid. cis-3-Chloroallyl aldehyde + H2O <=> cis-3-Chloroacrylic acid + 2 H+ (R05238, EC 1.2.1.3). Catalysed by aldehyde dehydrogenase (NAD+): MYMAC_000637, MYMAC_000638, MYMAC_006686.
* Benzoylacetyl-CoA <=> Benzoyl-CoA. Benzoylacetyl-CoA + CoA <=> Benzoyl-CoA + Acetyl-CoA (R05506, EC 2.3.1.16). Catalysed by acetyl-CoA acyltransferase: MYMAC_005027, MYMAC_005232.
* 3-(3-Hydroxyphenyl)propanoic acid <=> 3-(2,3-Dihydroxyphenyl)propanoate. 3-(3-Hydroxyphenyl)propanoic acid + Oxygen + NADH + H+ <=> 3-(2,3-Dihydroxyphenyl)propanoate + H2O + NAD+ (R06786, EC 1.14.13.127). Catalysed by 3-(3-hydroxy-phenyl)propionate hydroxylase: MYMAC_001716, MYMAC_003475, MYMAC_007034.
* Phenylpropanoate <=> cis-3-(Carboxy-ethyl)-3,5-cyclo-hexadiene-1,2-diol. Phenylpropanoate + Oxygen + NADH + H+ <=> cis-3-(Carboxy-ethyl)-3,5-cyclo-hexadiene-1,2-diol + NAD+ (R06782, EC 1.14.12.19). Catalysed by 3-phenylpropionate/trans-cinnamate dioxygenase ferredoxin component: MYMAC_002732.
* cis-2-Chloro-4-carboxymethylenebut-2-en-1,4-olide <=> 2-Chloromaleylacetate. cis-2-Chloro-4-carboxymethylenebut-2-en-1,4-olide + H2O <=> 2-Chloromaleylacetate (R05511, EC 3.1.1.45). Catalysed by carboxymethylenebutenolidase: MYMAC_006576, MYMAC_006810.
* trans-4-Carboxymethylenebut-2-en-4-olide <=> 2-Maleylacetate. trans-4-Carboxymethylenebut-2-en-4-olide + H2O <=> 2-Maleylacetate (R06838, EC 3.1.1.45). Catalysed by carboxymethylenebutenolidase: MYMAC_006576, MYMAC_006810.
* 2,5-Dichloro-carboxymethylenebut-2-en-4-olide <=> 2,5-Dichloro-4-oxohex-2-enedioate. 2,5-Dichloro-carboxymethylenebut-2-en-4-olide + H2O <=> 2,5-Dichloro-4-oxohex-2-enedioate (R06835, EC 3.1.1.45). Catalysed by carboxymethylenebutenolidase: MYMAC_006576, MYMAC_006810.
* 4-Hydroxyphenacyl alcohol <=> 4-Hydroxybenzoate. 4-Hydroxyphenacyl alcohol + Oxygen <=> 4-Hydroxybenzoate + Formate (R01305, EC 1.13.11.41). Catalysed by 2,4'-dihydroxyacetophenone dioxygenase: MYMAC_000572.
* 1-Hydroxymethylnaphthalene <=> 1-Naphthaldehyde. 1-Hydroxymethylnaphthalene + NAD+ <=> 1-Naphthaldehyde + NADH + H+ (R06917, EC 1.1.1.1). Catalysed by S-(hydroxymethyl)glutathione dehydrogenase / alcohol dehydrogenase: MYMAC_006795; alcohol dehydrogenase, propanol-preferring: MYMAC_000498.
* (2-Naphthyl)methanol <=> 2-Naphthaldehyde. (2-Naphthyl)methanol + NAD+ <=> 2-Naphthaldehyde + NADH + H+ (R06927, EC 1.1.1.1). Catalysed by S-(hydroxymethyl)glutathione dehydrogenase / alcohol dehydrogenase: MYMAC_006795; alcohol dehydrogenase, propanol-preferring: MYMAC_000498.
* 2-Phenylacetamide <=> Phenylacetic acid. 2-Phenylacetamide + H2O <=> Phenylacetic acid + Ammonia (R02540, EC 3.5.1.4). Catalysed by amidase: MYMAC_002817, MYMAC_003506, MYMAC_006106.
* Benzamide <=> Benzoate. Benzamide + H2O <=> Benzoate + Ammonia (R05590, EC 3.5.1.4). Catalysed by amidase: MYMAC_002817, MYMAC_003506, MYMAC_006106.
* Trinitrotoluene <=> 4-Hydroxylamino-2,6-dinitrotoluene. Trinitrotoluene + 2 NADPH + 2 H+ <=> 4-Hydroxylamino-2,6-dinitrotoluene + 2 NADP+ + H2O (R08014, EC 1.-.-.-). Catalysed by N-ethylmaleimide reductase: MYMAC_005323.
* Trinitrotoluene <=> 4-Hydroxylamino-2,6-dinitrotoluene. Trinitrotoluene + 2 NADH + 2 H+ <=> 4-Hydroxylamino-2,6-dinitrotoluene + 2 NAD+ + H2O (R08017, EC 1.-.-.-). Catalysed by N-ethylmaleimide reductase: MYMAC_005323.
* Trinitrotoluene <=> 2-Hydroxylamino-4,6-dinitrotoluene. Trinitrotoluene + 2 NADH + 2 H+ <=> 2-Hydroxylamino-4,6-dinitrotoluene + 2 NAD+ + H2O (R08042, EC 1.-.-.-). Catalysed by N-ethylmaleimide reductase: MYMAC_005323.
* Links (R)-(+)-Citronellal and Citronellate. (R)-(+)-Citronellal + NAD+ + H2O <=> Citronellate + NADH + H+ (R08087, EC 1.2.1.-). Catalysed by citronellol/citronellal dehydrogenase: MYMAC_000084; citronellol/citronellal dehydrogenase: MYMAC_006692, MYMAC_007023.
* Citronellyl-CoA <=> Geranoyl-CoA. Citronellyl-CoA + Acceptor <=> Geranoyl-CoA + Reduced acceptor (R08089, EC 1.3.99.-). Catalysed by citronellyl-CoA dehydrogenase: MYMAC_002918.
* Links (S)-(-)-Citronellal and Citronellate. (S)-(-)-Citronellal + NAD+ + H2O <=> Citronellate + NADH + H+ (R08096, EC 1.2.1.-). Catalysed by citronellol/citronellal dehydrogenase: MYMAC_000084; citronellol/citronellal dehydrogenase: MYMAC_006692, MYMAC_007023.
* 5-Fluoromuconolactone <=> 2-Maleylacetate. 5-Fluoromuconolactone + H2O <=> 2-Maleylacetate + Hydrofluoric acid (R08120, EC 3.1.1.45). Catalysed by carboxymethylenebutenolidase: MYMAC_006576, MYMAC_006810.
* 4-Fluoromuconolactone <=> 2-Maleylacetate. 4-Fluoromuconolactone + H2O <=> 2-Maleylacetate + Hydrofluoric acid (R08121, EC 3.1.1.45). Catalysed by carboxymethylenebutenolidase: MYMAC_006576, MYMAC_006810.
* 2,3,5-Trichlorodienelactone <=> 2,3,5-Trichloromaleylacetate. 2,3,5-Trichlorodienelactone + H2O <=> 2,3,5-Trichloromaleylacetate (R09136, EC 3.1.1.45). Catalysed by carboxymethylenebutenolidase: MYMAC_006576, MYMAC_006810.
* 3-Chloro-2-methyldienelactone <=> 3-Chloro-2-methylmaleylacetate. 3-Chloro-2-methyldienelactone + H2O <=> 3-Chloro-2-methylmaleylacetate (R09220, EC 3.1.1.45). Catalysed by carboxymethylenebutenolidase: MYMAC_006576, MYMAC_006810.
* 2-Chloro-5-methyl-cis-dienelactone <=> 2-Chloro-5-methylmaleylacetate. 2-Chloro-5-methyl-cis-dienelactone + H2O <=> 2-Chloro-5-methylmaleylacetate (R09222, EC 3.1.1.45). Catalysed by carboxymethylenebutenolidase: MYMAC_006576, MYMAC_006810.
* Links beta-Citronellol and (R)-(+)-Citronellal. beta-Citronellol + NAD+ <=> (R)-(+)-Citronellal + NADH + H+ (R10125, EC 1.1.1.-). Catalysed by citronellol/citronellal dehydrogenase: MYMAC_000084; citronellol/citronellal dehydrogenase: MYMAC_006692, MYMAC_007023.
* Links (-)-Citronellol and (S)-(-)-Citronellal. (-)-Citronellol + NAD+ <=> (S)-(-)-Citronellal + NADH + H+ (R10126, EC 1.1.1.-). Catalysed by citronellol/citronellal dehydrogenase: MYMAC_000084; citronellol/citronellal dehydrogenase: MYMAC_006692, MYMAC_007023.
* 3,24-Dioxocholest-4-en-26-oyl-CoA <=> 3-Oxochol-4-en-24-oyl-CoA. 3,24-Dioxocholest-4-en-26-oyl-CoA + CoA <=> 3-Oxochol-4-en-24-oyl-CoA + Propanoyl-CoA (R13467, EC 2.3.1.16). Catalysed by acetyl-CoA acyltransferase: MYMAC_005027, MYMAC_005232.
* 3,22-Dioxochol-4-en-24-oyl-CoA <=> 3-Oxopregnene-20-carboxyl-CoA. 3,22-Dioxochol-4-en-24-oyl-CoA + CoA <=> 3-Oxopregnene-20-carboxyl-CoA + Acetyl-CoA (R13471, EC 2.3.1.16). Catalysed by acetyl-CoA acyltransferase: MYMAC_005027, MYMAC_005232.
* 3-[(3aS,4S,5R,7aS)-5-Hydroxy-7a-methyl-1-oxooctahydro-1H-inden-4-yl]-3-oxopropanoyl-CoA <=> (3aS,4S,5R,7aS)-5-Hydroxy-7a-methyl-1-oxooctahydro-1H-indene-4-carboxyl-CoA + Acetyl-CoA. 3-[(3aS,4S,5R,7aS)-5-Hydroxy-7a-methyl-1-oxooctahydro-1H-inden-4-yl]-3-oxopropanoyl-CoA + CoA <=> (3aS,4S,5R,7aS)-5-Hydroxy-7a-methyl-1-oxooctahydro-1H-indene-4-carboxyl-CoA + Acetyl-CoA (R13479, EC 2.3.1.16). Catalysed by acetyl-CoA acyltransferase: MYMAC_005027, MYMAC_005232.
* 9-Carboxy-6-methyl-3,7-dioxononanoyl-CoA <=> 7-Carboxy-4-methyl-5-oxoheptanoyl-CoA. 9-Carboxy-6-methyl-3,7-dioxononanoyl-CoA + CoA <=> 7-Carboxy-4-methyl-5-oxoheptanoyl-CoA + Acetyl-CoA (R13483, EC 2.3.1.16). Catalysed by acetyl-CoA acyltransferase: MYMAC_005027, MYMAC_005232.

Other genes on the map
* MYMAC_004884: ferredoxin [K04755]
* MYMAC_000046: glucose dehydrogenase [K22969; EC 1.1.1.47]

Modules complete in this genome
* Pentose phosphate pathway (Pentose phosphate cycle) (M00004)
* Pentose phosphate pathway, oxidative phase, glucose-6P => ribulose-5P (M00006)
* Pentose phosphate pathway, non-oxidative phase, fructose-6P => ribose-5P (M00007)
* Assimilatory sulfate reduction, sulfate => H2S (M00176)
* CAM (Crassulacean acid metabolism), dark (M00168)
